Glycine, serine and threonine metabolism - Corynebacterium glutamicum K051
KEGG pathway cgu00260
Organism: Corynebacterium glutamicum K051 (Prokaryotes > Bacteria > Actinomycetota > Corynebacterium)
The steps and any description are KEGG's general ones. This genome's genes are matched to them by orthology.
Class: Metabolism > Amino acid metabolism

Threonine biosynthesis, aspartate => homoserine => threonine (module M00018, complete in this genome):
1. L-Aspartate => 4-Phospho-L-aspartate. ATP + L-Aspartate <=> ADP + 4-Phospho-L-aspartate (R00480, EC 2.7.2.4). Catalysed by aspartate kinase: LysC (WA5_0247).
2. 4-Phospho-L-aspartate => L-Aspartate 4-semialdehyde. L-Aspartate 4-semialdehyde + Orthophosphate + NADP+ <=> 4-Phospho-L-aspartate + NADPH + H+ (R02291, EC 1.2.1.11). Catalysed by aspartate-semialdehyde dehydrogenase: Asd (WA5_0248).
3. L-Aspartate 4-semialdehyde <=> L-Homoserine. L-Homoserine + NAD+ <=> L-Aspartate 4-semialdehyde + NADH + H+ (R01773, EC 1.1.1.3). Catalysed by homoserine dehydrogenase: Hom (WA5_1136). Alternatively: L-Homoserine + NADP+ <=> L-Aspartate 4-semialdehyde + NADPH + H+ (R01775, EC 1.1.1.3). Catalysed by homoserine dehydrogenase: Hom.
4. L-Homoserine => O-Phospho-L-homoserine. ATP + L-Homoserine <=> ADP + O-Phospho-L-homoserine (R01771, EC 2.7.1.39). Catalysed by homoserine kinase: ThrB (WA5_1137).
5. O-Phospho-L-homoserine => L-Threonine. O-Phospho-L-homoserine + H2O <=> L-Threonine + Orthophosphate (R01466, EC 4.2.3.1). Catalysed by threonine synthase: ThrC (WA5_2139).

Serine biosynthesis, glycerate-3P => serine (module M00020, complete in this genome):
1. 3-Phospho-D-glycerate <=> 3-Phosphonooxypyruvate. 3-Phospho-D-glycerate + NAD+ <=> 3-Phosphonooxypyruvate + NADH + H+ (R01513, EC 1.1.1.95). Catalysed by D-3-phosphoglycerate dehydrogenase / 2-oxoglutarate reductase: SerA (WA5_1235).
2. 3-Phosphonooxypyruvate <=> O-Phospho-L-serine. O-Phospho-L-serine + 2-Oxoglutarate <=> 3-Phosphonooxypyruvate + L-Glutamate (R04173, EC 2.6.1.52). Catalysed by phosphoserine aminotransferase: SerC (WA5_0794).
3. O-Phospho-L-serine => L-Serine. O-Phospho-L-serine + H2O <=> L-Serine + Orthophosphate (R00582, EC 3.1.3.3). Catalysed by phosphoserine phosphatase: SerB (WA5_2436).

Betaine degradation, bacteria, betaine => pyruvate (module M00975, partly present):
1. Betaine => N,N-Dimethylglycine. Reaction R13016. No gene is listed for this step.
2. N,N-Dimethylglycine => Sarcosine. Reaction R01564 or R01565 or R13028. No gene is listed for this step.
3. Sarcosine => Glycine. Sarcosine + H2O + Oxygen <=> Glycine + Formaldehyde + Hydrogen peroxide (R00610, EC 1.5.3.1). Catalysed by sarcosine oxidase: SoxA' (WA5_1519).
4. Glycine <=> L-Serine. 5,10-Methylenetetrahydrofolate + Glycine + H2O <=> Tetrahydrofolate + L-Serine (R00945, EC 2.1.2.1). Catalysed by glycine hydroxymethyltransferase: GlyA (WA5_0954).
5. L-Serine => Pyruvate. L-Serine <=> Pyruvate + Ammonia (R00220, EC 4.3.1.17, 4.3.1.19). Catalysed by L-serine dehydratase: SdaA (WA5_1583); threonine dehydratase: TdcB (WA5_0939), IlvA (WA5_2046).

Further reactions:
  Dihydrolipoylprotein => Lipoylprotein. Dihydrolipoylprotein + NAD+ <=> Lipoylprotein + NADH + H+ (R03815, EC 1.8.1.4). Catalysed by dihydrolipoyl dehydrogenase: Lpd (WA5_0355).
  L-Threonine => 2-Oxobutanoate. L-Threonine <=> 2-Oxobutanoate + Ammonia (R00996, EC 4.3.1.19). Catalysed by threonine dehydratase: TdcB, IlvA.
  L-Serine => L-Tryptophan. L-Serine + Indoleglycerol phosphate <=> L-Tryptophan + D-Glyceraldehyde 3-phosphate + H2O (R02722, EC 4.2.1.20). Catalysed by tryptophan synthase alpha chain: TrpA (WA5_2932); tryptophan synthase beta chain: TrpB (WA5_2931).
  D-Glycerate => 2-Phospho-D-glycerate. D-Glycerate + ATP <=> 2-Phospho-D-glycerate + ADP (R08572, EC 2.7.1.165). Catalysed by glycerate 2-kinase: GlxK (WA5_2000).
  2-Phospho-D-glycerate <=> 3-Phospho-D-glycerate (R01518, EC 5.4.2.11). Catalysed by 2,3-bisphosphoglycerate-dependent phosphoglycerate mutase: GpmA (WA5_0390).

Modules complete in this genome:
  Serine biosynthesis, glycerate-3P => serine (M00020)
  Threonine biosynthesis, aspartate => homoserine => threonine (M00018)
